AGORA2 Mycobacterium abscessus 5S 0304: Folate metabolism
Organism: Mycobacterium abscessus 5S 0304
24 reactions and 19 genes.
Reactions are grouped by the subsystem they have in other AGORA2 strains.

1. 4-amino-4-deoxychorismate synthase (ADCS), EC 2.6.1.85
   chorismate + L-glutamine -> 4-amino-4-deoxychorismate + L-glutamate  (cytoplasm)
   Genes: 1001728.3.4251_21.peg or 1001728.3.81_22.peg

2. 4-aminobenzoate synthase (ADCL), EC 4.1.3.38
   4-amino-4-deoxychorismate -> 4-Aminobenzoate + H+ + Pyruvate  (cytoplasm)
   Genes: 1001728.3.4902.peg

3. dihydropteroate synthase (DHPS), EC 2.5.1.15
   2-Amino-4-hydroxy-6-hydroxymethyl-7,8-dihydropteridine + 4-Aminobenzoate -> Dihydropteroate + H2O  (cytoplasm)
   Genes: HJ82_RS02550

4. dihydrofolate synthase (DHFS), EC 6.3.2.12
   ATP + Dihydropteroate + L-glutamate -> ADP + 7,8-Dihydrofolate + H+ + phosphate  (cytoplasm)
   Genes: 1001728.3.585_11_19.peg

5. dihydrofolate reductase (DHFOR2), EC 1.5.1.3
   7,8-Dihydrofolate + NADP+ <-> Folate + NADPH  (cytoplasm)
   Genes: HJ82_RS14360

6. Dihydrofolate Reductase (DHFR), EC 1.5.1.3
   7,8-Dihydrofolate + H+ + NADPH <-> NADP+ + 5,6,7,8-Tetrahydrofolate  (cytoplasm)
   Genes: 1001728.3.2258_12.peg

7. TetrahydrofolateL-glutamate gamma-ligase (ADP-forming) (FPGS_tm), EC 6.3.2.17
   ATP + L-glutamate + 5,6,7,8-Tetrahydrofolate -> ADP + H+ + phosphate + Tetrahydrofolyl-[Glu](2)  (cytoplasm)
   Genes: 1001728.3.585_11_19.peg

8. dihydropteroate synthase (FOLD3), EC 2.5.1.15
   2-Amino-4-hydroxy-6-hydroxymethyl-7,8-dihydropteridine diphosphate + 4-Aminobenzoate -> Dihydropteroate + Diphosphate  (cytoplasm)
   Genes: 1001728.3.4706.peg

9. Folylpolyglutamate Synthetase (10Fthf) (FPGS7), EC 6.3.2.17
   10-Formyltetrahydrofolate + ATP + 4 L-glutamate -> 10-formyltetrahydrofolate-[Glu](5) + ADP + 3 H2O + H+ + phosphate  (cytoplasm)
   Genes: HJ82_RS22585 and HJ82_RS22585

10. alkaline phosphatase (Dihydroneopterin) (AKP1), EC 3.1.3.1
   7,8-dihydroneopterin 3-triphosphate(4-) + 3 H2O -> Dihydroneopterin + 2 H+ + 3 phosphate  (cytoplasm)
   Genes: HJ82_RS04490

11. dihydroneopterin aldolase (DHNPA), EC 4.1.2.25
   Dihydroneopterin -> 2-Amino-4-hydroxy-6-hydroxymethyl-7,8-dihydropteridine + glycolaldehyde  (cytoplasm)
   Genes: 1001728.3.4707_7.peg

12. 2-amino-4-hydroxy-6-hydroxymethyldihydropteridine diphosphokinase (HPPK), EC 2.7.6.3
   2-Amino-4-hydroxy-6-hydroxymethyl-7,8-dihydropteridine + ATP -> 2-Amino-4-hydroxy-6-hydroxymethyl-7,8-dihydropteridine diphosphate + AMP + H+  (cytoplasm)
   Genes: 1001728.3.4708.peg

13. Meso-diaminopimelate D-dehydrogenase (DAPMDH), EC 1.4.1.16
   meso-2,6-Diaminoheptanedioate + H2O + NADP+ <-> H+ + L-2-Amino-6-oxopimelate + NADPH + Ammonium  (cytoplasm)
   Genes: 1001728.3.113.peg or 1001728.3.396.peg

14. Dihydroneopterin triphosphate pyrophosphatase (DNTPPA), EC 3.6.1.-
   7,8-dihydroneopterin 3-triphosphate(4-) + H2O -> Dihydroneopterin monophosphate + H+ + Diphosphate  (cytoplasm)

15. Dihydroneopterin monophosphate dephosphorylase (DNMPPA), EC 3.6.1.-
   Dihydroneopterin monophosphate + H2O -> Dihydroneopterin + phosphate  (cytoplasm)

16. 5-Formethyltetrahydrofolate Cyclo-Ligase (FTHFCL), EC 6.3.3.2
   5-formyltetrahydrofolate(2-) + ATP -> ADP + 5,10-Methenyltetrahydrofolate + phosphate  (cytoplasm)
   Genes: HJ82_RS25170

17. Methenyltetrahydrofolate Cyclohydrolase (MTHFC), EC 3.5.4.9
   H2O + 5,10-Methenyltetrahydrofolate <-> 10-Formyltetrahydrofolate + H+  (cytoplasm)
   Genes: HJ82_RS11015 and HJ82_RS11015

18. formyltetrahydrofolate deformylase (FTHFD), EC 3.5.1.10
   10-Formyltetrahydrofolate + H2O -> Formate + H+ + 5,6,7,8-Tetrahydrofolate  (cytoplasm)
   Genes: HJ82_RS24115

19. Methylenetetrahydrofolate Dehydrogenase (NADP) (MTHFD), EC 1.5.1.5
   5,10-Methylenetetrahydrofolate + NADP+ <-> 5,10-Methenyltetrahydrofolate + NADPH  (cytoplasm)
   Genes: HJ82_RS11015 and HJ82_RS11015

20. methylenetetrahydrofolate reductase NADPH2 (METFR), EC 1.5.1.20
   5-Methyltetrahydrofolate + NADP+ <-> 2 H+ + 5,10-Methylenetetrahydrofolate + NADPH  (cytoplasm)
   Genes: HJ82_RS21190

21. GTP 7, 8-8, 9-Dihydrolase (r0120), EC 3.5.4.16
   GTP + H2O -> Formamidopyrimidine nucleoside triphosphate  (cytoplasm)
   Genes: HJ82_RS02555

22. Formamidopyrimidine Nucleoside Triphosphate 7, 8-8, 9-Dihydrolase (r0775), EC 3.5.4.16
   Formamidopyrimidine nucleoside triphosphate + H2O -> 2,5-Diaminopyrimidine nucleoside triphosphate + Formate + H+  (cytoplasm)
   Genes: HJ82_RS02555

23. GTP 7, 8-8, 9-Dihydrolase (r0777), EC 3.5.4.16
   2,5-Diaminopyrimidine nucleoside triphosphate -> 2,5-Diamino-6-(5-triphosphoryl-3,4-trihydroxy-2-oxopentyl)- amino-4-oxopyrimidine  (cytoplasm)
   Genes: HJ82_RS02555

24. 2-Amino-4-Hydroxy-6- (Erythro-1, 2, 3-Trihydroxypropyl) Dihydropteridine Triphosphate 7, 8-8, 9-Dihydrolase (r0708), EC 3.5.4.16
   7,8-dihydroneopterin 3-triphosphate(4-) + H2O -> 2,5-Diamino-6-(5-triphosphoryl-3,4-trihydroxy-2-oxopentyl)- amino-4-oxopyrimidine  (cytoplasm)
   Genes: HJ82_RS02555

Genes: 1001728.3.4902.peg, 1001728.3.4251_21.peg, 1001728.3.81_22.peg, HJ82_RS04490, 1001728.3.113.peg, 1001728.3.396.peg, HJ82_RS14360, 1001728.3.2258_12.peg, 1001728.3.585_11_19.peg, 1001728.3.4707_7.peg, HJ82_RS02550, 1001728.3.4706.peg, HJ82_RS22585, HJ82_RS25170, HJ82_RS24115, 1001728.3.4708.peg, HJ82_RS21190, HJ82_RS11015, HJ82_RS02555